Oxidative Phosphorylation in Lactobacillus ultunensis DSM 16047
Subsystem of MegaModel for ASV01569 from 3 GCFs (ModelSEED/ProjectNotebooks), a genome-scale metabolic model of Lactobacillus ultunensis DSM 16047. It holds 7 reactions and 6 genes.
The model file names no subsystems; reactions are grouped by the subsystem or pathway that their identifiers have in BiGG, VMH, KEGG or MetaCyc, so a group may be only a fragment of its pathway.

1. fumarate reductase, EC 1.3.99.1
   Ubiquinol-8 + Fumarate → Ubiquinone-8 + Succinate  (cytosol)

2. D-lactate dehydrogenase, EC 1.1.2.4
   D-lactate + Ubiquinone-8 → Pyruvate + Ubiquinol-8  (cytosol)
   Genes: 525365.3.peg.782

3. L-Lactate dehydrogenase (ubiquinone), EC 1.1.2.3
   L-lactate + Ubiquinone-8 → Pyruvate + Ubiquinol-8  (cytosol)
   Genes: 525365.3.peg.1506 or 525365.3.peg.1732 or 525365.3.peg.216

4. L-Lactate dehydrogenase (menaquinone), EC 1.1.2.3
   Menaquinone 8 + L-lactate → Menaquinol 8 + Pyruvate  (cytosol)
   Genes: 525365.3.peg.1506 or 525365.3.peg.1732 or 525365.3.peg.216

5. NADH dehydrogenase (menaquinone-8 & 0 protons), EC 1.6.5.3
   H+ + Menaquinone 8 + NADH → Menaquinol 8 + NAD+  (cytosol)
   Genes: 525365.3.peg.1177 or 525365.3.peg.336

6. NADH dehydrogenase (ubiquinone-8 ), EC 1.6.5.3
   H+ + NADH + Ubiquinone-8 → NAD+ + Ubiquinol-8  (cytosol)
   Genes: 525365.3.peg.1177 or 525365.3.peg.336

7. NADH dehydrogenase (demethylmenaquinone-8 & 0 protons), EC 1.6.5.3
   2-Demethylmenaquinone 8 + H+ + NADH → 2-Demethylmenaquinol 8 + NAD+  (cytosol)
   Genes: 525365.3.peg.1177 or 525365.3.peg.336

Genes: 525365.3.peg.782, 525365.3.peg.1506, 525365.3.peg.1732, 525365.3.peg.216, 525365.3.peg.1177, 525365.3.peg.336